1307428.4 (emmamglass/Bacterial_Pathogens_GENRE_Database): Fatty Acid Degradation
Organism: Fusobacterium nucleatum subsp. nucleatum ChDC F316
7 reactions and 7 genes.
The model file names no subsystems; reactions are grouped by the subsystem or pathway that their identifiers have in BiGG, VMH, KEGG or MetaCyc, so a group may be only a fragment of its pathway.
Gene identifiers with a prefix, such as fhw:RN87_05310, appear to be sequence matches in KEGG and can belong to other species.

1. Aldehyde:NAD+ oxidoreductase (rxn15053_c), EC 1.2.1.3, 1.2.1.5
   RCHO + H2O + NAD <=> Fatty acid + NADH + 2 H+  (cytosol)
   Genes: fhw:RN87_05310

2. Butanoyl-CoA:oxygen 2-oxidoreductase (rxn31412_c), EC 1.3.3.6, 1.3.8.1, 1.3.99.-
   FAD + Butyryl-CoA <=> Crotonyl-CoA + FADH2  (cytosol)
   Genes: fnu:FN1535 or fnu:FN0783 or fnu:FN1424 or psyt:DSAG12_01122

3. Probable Enoyl-Coa Hydratase/Isomerase (rxn34630_c), EC 4.2.1.-, 4.2.1.17, 4.2.1.55
   H2O + Crotonyl-CoA <=> (S)-3-Hydroxybutyryl-CoA  (cytosol)
   Genes: fnu:FN1020

4. Acetyl-Coa C-Acyltransferase, Putative / 3-Ketoacyl-Coa Thiolase, Putative (rxn31210_c), EC 2.3.1.9
   2 Acetyl-CoA <=> CoA + Acetoacetyl-CoA  (cytosol)
   Genes: fnu:FN0495

5. Lauroyl-CoA:(acceptor) 2,3-oxidoreductase (rxn31441_c), EC 1.3.3.6, 1.3.99.-, 1.3.99.13
   (2E)-Dodecenoyl-CoA + FADH2 => Lauroyl-CoA + FAD  (cytosol)
   Genes: psyt:DSAG12_01122

6. Octanoyl-CoA:oxygen 2-oxidoreductase (rxn31439_c), EC 1.3.3.6, 1.3.99.-, 1.3.99.13
   (2E)-Octenoyl-CoA + FADH2 => Octanoyl-CoA + FAD  (cytosol)
   Genes: psyt:DSAG12_01122

7. Decanoyl-CoA:(acceptor) 2,3-oxidoreductase (rxn31451_c), EC 1.3.3.6, 1.3.99.-, 1.3.99.13
   (2E)-Decenoyl-CoA + FADH2 => Decanoyl-CoA + FAD  (cytosol)
   Genes: psyt:DSAG12_01122